AGORA2 Escherichia coli KTE26: Biotin metabolism
Organism: Escherichia coli KTE26
19 reactions and 11 genes.

1. 8-amino-7-oxononanoate synthase (AOXSr), EC 2.3.1.47
   L-alanine + H+ + Pimeloyl-CoA <-> 8-Amino-7-oxononanoate + CO2 + CoA  (cytosol)
   MetaNetX MNXR733

2. adenosylmethionine-8-amino-7-oxononanoate transaminase (AMAOTr), EC 2.6.1.62
   8-Amino-7-oxononanoate + S-Adenosyl-L-methionine <-> S-Adenosyl-4-methylthio-2-oxobutanoate + 7,8-Diaminononanoate  (cytosol)
   Genes: 1169345.3.1188.peg
   MetaNetX MNXR700

3. dethiobiotin synthase (DBTS), EC 6.3.3.3
   ATP + CO2 + 7,8-Diaminononanoate -> ADP + Dethiobiotin + 3 H+ + phosphate  (cytosol)
   Genes: 1169345.3.1192.peg or 1169345.3.2110.peg
   MetaNetX MNXR1455

4. Biotin synthase (BTS4), EC 2.8.1.6
   S-Adenosyl-L-methionine + Dethiobiotin + Sulfur -> Biotin + 5-Deoxyadenosine + H+ + L-methionine  (cytosol)
   Genes: 1169345.3.1189.peg
   MetaNetX MNXR81823

5. Biotin-amide amidohydrolase (BAAH)
   Biotin amide + H2O <-> Biotin + Ammonium  (cytosol)
   Genes: WP_001309894.1 or WEK_RS01700

6. Biotin sulfoxide reductase (BSORx), EC 1.-.-.-
   d-biotin d-sulfoxide + H+ + NADH -> Biotin + H2O + NAD+  (cytosol)
   Genes: WEK_RS03725
   MetaNetX MNXR26767

7. Biotin sulfoxide reductase (BSORy), EC 1.-.-.-
   d-biotin d-sulfoxide + H+ + NADPH -> Biotin + H2O + NADP+  (cytosol)
   Genes: WEK_RS03725
   MetaNetX MNXR26768

8. biotin-carboxyl-carrier-protein:carbon-dioxide ligase (ADP-forming) (BTNCLi)
   Holocarboxylase (biotin covalent bound to Lys residue of apoC) + ATP + Bicarbonate -> ADP + Carboxybiotin-carboxyl-carrier protein + H+ + phosphate  (cytosol)
   Genes: (unknown gene and WEK_RS05300 and unknown gene and WEK_RS05305) or WP_000815527.1

9. Biotinidase (Biotin) (BTND1), EC 3.5.1.12
   Biocytin + H2O -> Biotin + L-lysine  (cytosol)
   Genes: WEK_RS01700 or WP_001309894.1
   MetaNetX MNXR96331

10. Malonyl-CoA methyltransferase BioC (MALCOAMT), EC 2.1.1.197
   S-Adenosyl-L-methionine + Malonyl-CoA -> S-Adenosyl-L-homocysteine + Malonyl-CoA methyl ester  (cytosol)

11. Malonyl-CoA condensation catalyzed by FabH (MALCOACD)
   H+ + Malonyl-[acyl-carrier protein] + Malonyl-CoA methyl ester -> 3-ketoglutaryl-ACP methyl ester + CO2 + CoA  (cytosol)

12. 3-ketoacyl-ACP-reductase (FabG) (3OAACPR1)
   3-ketoglutaryl-ACP methyl ester + H+ + NADPH -> 3-hydroxyglutaryl-ACP methyl ester + NADP+  (cytosol)

13. 3-hydroxyacyl-ACP-dehydratase (FabZ) (3HACPR1)
   3-hydroxyglutaryl-ACP methyl ester -> Enoylglutaryl-ACP methyl ester + H2O  (cytosol)

14. Enoyl-ACP-reductase (FabI) (EACPR1)
   Enoylglutaryl-ACP methyl ester + H+ + NADPH -> Glutaryl-ACP methyl ester + NADP+  (cytosol)

15. Glutaryl-ACP condensation catalyzed by FabB or FabF (GACPCD)
   Glutaryl-ACP methyl ester + H+ + Malonyl-[acyl-carrier protein] -> 3-ketopimeloyl-ACP methyl ester + acyl carrier protein + CO2  (cytosol)

16. 3-ketoacyl-ACP-reductase (FabG) (3OAACPR2)
   3-ketopimeloyl-ACP methyl ester + H+ + NADPH -> 3-hydroxypimeloyl-ACP methyl ester + NADP+  (cytosol)

17. 3-hydroxyacyl-ACP-dehydratase (FabZ) (3HACPR2)
   3-hydroxypimeloyl-ACP methyl ester -> Enoylpimeloyl-ACP methyl ester + H2O  (cytosol)

18. Enoyl-ACP-reductase (FabI) (EACPR2)
   Enoylpimeloyl-ACP methyl ester + H+ + NADPH -> NADP+ + Pimeloyl-ACP methyl ester  (cytosol)

19. Cleavage of ester from pimeloyl-ACP methyl ester (BioH) (PMACPME), EC 3.1.1.85
   H2O + Pimeloyl-ACP methyl ester -> H+ + methanol + Pimeloyl-ACP  (cytosol)
   Genes: 1169345.3.4112_4.peg